# Cardiolipin Biosynthesis CL(14:0/18:2(9Z,12Z)/16:1(9Z)/18:0) (SMP0201127)

Organism: Homo sapiens
Category: Metabolic

## Reactions among these elements
1. Dihydroxyacetone phosphate + NADH => Glycerol 3-phosphate + NAD; catalyst: Glycerol-3-phosphate dehydrogenase [NAD(+)], cytoplasmic (GPD1)
2. CDP-DG(14:0/18:2(9Z,12Z)) + Glycerol 3-phosphate => PGP(14:0/18:2(9Z,12Z)) + Cytidine monophosphate; catalyst: CDP-diacylglycerol--glycerol-3-phosphate 3-phosphatidyltransferase, mitochondrial
3. Tetradecanoyl-CoA  + Glycerol 3-phosphate => Coenzyme A + LysoPA(14:0/0:0); catalyst: Glycerol-3-phosphate acyltransferase (GPAM), glycerol-3-phosphate acyltransferase
4. LysoPA(14:0/0:0) + Linoleoyl-CoA => Coenzyme A + PA(14:0/18:2(9Z,12Z)); catalyst: 1-Acyl-sn-glycerol-3-phosphate acyltransferase epsilon

## Proteins
Glycerol-3-phosphate dehydrogenase [NAD(+)], cytoplasmic (GPD1, P21695); 1-Acyl-sn-glycerol-3-phosphate acyltransferase epsilon (AGPAT5, Q9NUQ2); Phosphatidate cytidylyltransferase 2 (CDS2, O95674); CDP-diacylglycerol--glycerol-3-phosphate 3-phosphatidyltransferase, mitochondrial (PGS1, Q32NB8); Phosphatidylglycerophosphatase and protein-tyrosine phosphatase 1 (PTPMT1, Q8WUK0); Cardiolipin synthase (CRLS1, Q9UJA2); Glycerol-3-phosphate acyltransferase

## Genes in the diagram
GPAM

## Metabolites
CDP-DG(14:0/18:2(9Z,12Z)); CDP-DG(16:1(9Z)/18:0); Coenzyme A; Cytidine monophosphate; Cytidine triphosphate; Dihydroxyacetone phosphate; Glycerol 3-phosphate; Hydrogen Ion; Linoleoyl-CoA; LysoPA(14:0/0:0); NAD; NADH; PA(14:0/18:2(9Z,12Z)); PG(16:0/16:0); PGP(14:0/18:2(9Z,12Z)); Phosphate; Pyrophosphate; Tetradecanoyl-CoA ; Water

## Description
Cardiolipin (CL) is an important component of the inner mitochondrial membrane where it constitutes about 20% of the total lipid composition. It is essential for the optimal function of numerous enzymes that are involved in mitochondrial energy metabolism (Wikipedia). Cardiolipin biosynthesis occurs mainly in the mitochondria, but there also exists an alternative synthesis route for CDP-diacylglycerol that takes place in the endoplasmic reticulum. This second route may supplement this pathway. All membrane-localized enzymes are coloured dark green in the image. First, dihydroxyacetone phosphate (or glycerone phosphate) from glycolysis is used by the cytosolic enzyme glycerol-3-phosphate dehydrogenase [NAD(+)] to synthesize sn-glycerol 3-phosphate. Second, the mitochondrial outer membrane enzyme glycerol-3-phosphate acyltransferase esterifies an acyl-group to the sn-1 position of sn-glycerol 3-phosphate to form 1-acyl-sn-glycerol 3-phosphate (lysophosphatidic acid or LPA). Third, the enzyme 1-acyl-sn-glycerol-3-phosphate acyltransferase converts LPA into phosphatidic acid (PA or 1,2-diacyl-sn-glycerol 3-phosphate) by esterifying an acyl-group to the sn-2 position of the glycerol backbone. PA is then transferred to the inner mitochondrial membrane to continue cardiolipin synthesis. Fourth, magnesium-dependent phosphatidate cytidylyltransferase catalyzes the conversion of PA into CDP-diacylglycerol. Fifth, CDP-diacylglycerol--glycerol-3-phosphate 3-phosphatidyltransferase synthesizes phosphatidylglycerophosphate (PGP). Sixth, phosphatidylglycerophosphatase and protein-tyrosine phosphatase dephosphorylates PGP to form phosphatidylglycerol (PG). Last, cardiolipin synthase catalyzes the synthesis of cardiolipin by transferring a phosphatidyl group from a second CDP-diacylglycerol to PG. It requires a divalent metal cation cofactor.

## References
PMID 16678169, PMID 21173190, PMID 22409430, PMID 18238778, PMID 16460752, PMID 24549054, PMID 7772607, PMID 14702039, PMID 17974005